myb71 (jotech/gapseq): pyruvate fermentation to butanol II (engineered)
Organism: an organism or community that the file does not name
43 reactions and 12 genes.

1. Succinyl-CoA:acetyl-CoA C-acyltransferase (rxn00598_c0), EC 2.3.1.16, 2.3.1.9
   CoA + 3-Oxoadipyl-CoA → Acetyl-CoA + Succinyl-CoA  (cytosol)
   Genes: MYb71_1_2294 or MYb71_2_1084 or MYb71_2_1229 or MYb71_2_1631 or MYb71_2_2096 or MYb71_2_814

2. Acetyl-CoA:acetyl-CoA C-acetyltransferase (rxn00178_c0), EC 2.3.1.16, 2.3.1.9
   2 Acetyl-CoA ⇌ CoA + Acetoacetyl-CoA  (cytosol)
   Genes: MYb71_1_2294 or MYb71_2_1084 or MYb71_2_1229 or MYb71_2_1631 or MYb71_2_2096 or MYb71_2_814

3. (S)-3-Hydroxybutanoyl-CoA:NAD+ oxidoreductase (rxn01451_c0), EC 1.1.1.35
   NAD + (S)-3-Hydroxybutyryl-CoA ⇌ H+ + NADH + Acetoacetyl-CoA  (cytosol)
   Genes: MYb71_1_2416 or MYb71_1_938 or MYb71_2_1230 or MYb71_2_815

4. acetyl-CoA:propanoyl-CoA 2-C-acetyltransferase (rxn00676_c0), EC 2.3.1.16, 2.3.1.9
   Acetyl-CoA + Propionyl-CoA ⇌ CoA + 2-Methylacetoacetyl-CoA  (cytosol)
   Genes: MYb71_1_2294 or MYb71_2_1084 or MYb71_2_1229 or MYb71_2_1631 or MYb71_2_2096 or MYb71_2_814

5. butanoyl-CoA:acetyl-CoA C-butanoyltransferase (rxn00874_c0), EC 2.3.1.16, 2.3.1.9
   Acetyl-CoA + Butyryl-CoA ⇌ CoA + 3-Oxohexanoyl-CoA  (cytosol)
   Genes: MYb71_1_2294 or MYb71_2_1084 or MYb71_2_1229 or MYb71_2_1631 or MYb71_2_2096 or MYb71_2_814

6. (S)-Hydroxyhexanoyl-CoA:NAD+ oxidoreductase (rxn03249_c0), EC 1.1.1.35
   NAD + (S)-Hydroxyhexanoyl-CoA ⇌ H+ + NADH + 3-Oxohexanoyl-CoA  (cytosol)
   Genes: MYb71_1_2416 or MYb71_1_938 or MYb71_2_1230 or MYb71_2_815

7. Octanoyl-CoA:acetyl-CoA C-acyltransferase (rxn02680_c0), EC 2.3.1.16, 2.3.1.9
   Acetyl-CoA + Octanoyl-CoA ⇌ CoA + 3-Oxodecanoyl-CoA  (cytosol)
   Genes: MYb71_1_2294 or MYb71_2_1084 or MYb71_2_1229 or MYb71_2_1631 or MYb71_2_2096 or MYb71_2_814

8. (S)-Hydroxydecanoyl-CoA:NAD+ oxidoreductase (rxn03244_c0), EC 1.1.1.35
   NAD + (S)-Hydroxydecanoyl-CoA ⇌ H+ + NADH + 3-Oxodecanoyl-CoA  (cytosol)
   Genes: MYb71_1_2416 or MYb71_1_938 or MYb71_2_1230 or MYb71_2_815

9. myristoyl-CoA:acetylCoA C-myristoyltransferase (rxn02804_c0), EC 2.3.1.16, 2.3.1.9
   Acetyl-CoA + Myristoyl-CoA ⇌ CoA + 3-Oxopalmitoyl-CoA  (cytosol)
   Genes: MYb71_1_2294 or MYb71_2_1084 or MYb71_2_1229 or MYb71_2_1631 or MYb71_2_2096 or MYb71_2_814

10. (S)-3-Hydroxyhexadecanoyl-CoA:NAD+ oxidoreductase (rxn03239_c0), EC 1.1.1.35
   NAD + (S)-3-Hydroxyhexadecanoyl-CoA ⇌ H+ + NADH + 3-Oxopalmitoyl-CoA  (cytosol)
   Genes: MYb71_1_2416 or MYb71_1_938 or MYb71_2_1230 or MYb71_2_815

11. Decanoyl-CoA:acetyl-CoA C-acyltransferase (rxn03243_c0), EC 2.3.1.16, 2.3.1.9
   Acetyl-CoA + Decanoyl-CoA ⇌ CoA + 3-Oxododecanoyl-CoA  (cytosol)
   Genes: MYb71_1_2294 or MYb71_2_1084 or MYb71_2_1229 or MYb71_2_1631 or MYb71_2_2096 or MYb71_2_814

12. (S)-3-Hydroxydodecanoyl-CoA:NAD+ oxidoreductase (rxn03242_c0), EC 1.1.1.35
   NAD + (S)-3-Hydroxydodecanoyl-CoA ⇌ H+ + NADH + 3-Oxododecanoyl-CoA  (cytosol)
   Genes: MYb71_1_2416 or MYb71_1_938 or MYb71_2_1230 or MYb71_2_815

13. Hexanoyl-CoA:acetyl-CoA C-acyltransferase (rxn03248_c0), EC 2.3.1.16, 2.3.1.9
   Acetyl-CoA + Hexanoyl-CoA ⇌ CoA + 3-Oxooctanoyl-CoA  (cytosol)
   Genes: MYb71_1_2294 or MYb71_2_1084 or MYb71_2_1229 or MYb71_2_1631 or MYb71_2_2096 or MYb71_2_814

14. (S)-Hydroxyoctanoyl-CoA:NAD+ oxidoreductase (rxn03246_c0), EC 1.1.1.35
   NAD + (S)-Hydroxyoctanoyl-CoA ⇌ H+ + NADH + 3-Oxooctanoyl-CoA  (cytosol)
   Genes: MYb71_1_2416 or MYb71_1_938 or MYb71_2_1230 or MYb71_2_815

15. rxn03796 (rxn03796_c0), EC 2.3.1.16, 2.3.1.9
   CoA + Benzoyl acetyl-CoA ⇌ H+ + Acetyl-CoA + Benzoyl-CoA  (cytosol)
   Genes: MYb71_1_2294 or MYb71_2_1084 or MYb71_2_1229 or MYb71_2_1631 or MYb71_2_2096 or MYb71_2_814

16. Acyl-CoA:acetyl-CoA C-acyltransferase (rxn05831_c0), EC 2.3.1.16, 2.3.1.9
   Acetyl-CoA + Acyl-CoA ⇌ CoA + 3-Oxoacyl-CoA  (cytosol)
   Genes: MYb71_1_2294 or MYb71_2_1084 or MYb71_2_1229 or MYb71_2_1631 or MYb71_2_2096 or MYb71_2_814

17. (3S)-3-Hydroxyacyl-CoA:NAD+ oxidoreductase (rxn06037_c0), EC 1.1.1.35
   NAD + (S)-3-Hydroxyacyl-CoA ⇌ H+ + NADH + 3-Oxoacyl-CoA  (cytosol)
   Genes: MYb71_1_2416 or MYb71_1_938 or MYb71_2_1230 or MYb71_2_815

18. Lauroyl-CoA:acetyl-CoA C-acyltransferase (rxn06510_c0), EC 2.3.1.16, 2.3.1.9
   Acetyl-CoA + Lauroyl-CoA ⇌ CoA + 3-Oxotetradecanoyl-CoA  (cytosol)
   Genes: MYb71_1_2294 or MYb71_2_1084 or MYb71_2_1229 or MYb71_2_1631 or MYb71_2_2096 or MYb71_2_814

19. (S)-3-Hydroxytetradecanoyl-CoA:NAD+ oxidoreductase (rxn06777_c0), EC 1.1.1.35
   H+ + NADH + 3-Oxotetradecanoyl-CoA → NAD + (S)-3-Hydroxytetradecanoyl-CoA  (cytosol)
   Genes: MYb71_1_2416 or MYb71_1_938 or MYb71_2_1230 or MYb71_2_815

20. rxn07681 (rxn07681_c0), EC 2.3.1.16, 2.3.1.9
   Acetyl-CoA + OPC6-CoA ⇌ CoA + 3-Oxo-OPC8-CoA  (cytosol)
   Genes: MYb71_1_2294 or MYb71_2_1084 or MYb71_2_1229 or MYb71_2_1631 or MYb71_2_2096 or MYb71_2_814

21. rxn07680 (rxn07680_c0), EC 1.1.1.35
   NAD + 3-Hydroxy-OPC8-CoA ⇌ H+ + NADH + 3-Oxo-OPC8-CoA  (cytosol)
   Genes: MYb71_1_2416 or MYb71_1_938 or MYb71_2_1230 or MYb71_2_815

22. rxn07685 (rxn07685_c0), EC 2.3.1.16, 2.3.1.9
   Acetyl-CoA + OPC4-CoA ⇌ CoA + 3-Oxo-OPC6-CoA  (cytosol)
   Genes: MYb71_1_2294 or MYb71_2_1084 or MYb71_2_1229 or MYb71_2_1631 or MYb71_2_2096 or MYb71_2_814

23. rxn07684 (rxn07684_c0), EC 1.1.1.35
   NAD + 3-Hydroxy-OPC6-CoA ⇌ H+ + NADH + 3-Oxo-OPC6-CoA  (cytosol)
   Genes: MYb71_1_2416 or MYb71_1_938 or MYb71_2_1230 or MYb71_2_815

24. rxn07689 (rxn07689_c0), EC 2.3.1.16, 2.3.1.9
   Acetyl-CoA + (+)-7-Isojasmonic acid CoA ⇌ CoA + 3-Oxo-OPC4-CoA  (cytosol)
   Genes: MYb71_1_2294 or MYb71_2_1084 or MYb71_2_1229 or MYb71_2_1631 or MYb71_2_2096 or MYb71_2_814

25. rxn07688 (rxn07688_c0), EC 1.1.1.35
   NAD + 3-Hydroxy-OPC4-CoA ⇌ H+ + NADH + 3-Oxo-OPC4-CoA  (cytosol)
   Genes: MYb71_1_2416 or MYb71_1_938 or MYb71_2_1230 or MYb71_2_815

26. rxn07727 (rxn07727_c0), EC 2.3.1.16, 2.3.1.9
   Acetyl-CoA + (4Z,7Z,10Z,13Z,16Z,19Z)-Docosahexaenoyl-CoA ⇌ CoA + (6Z,9Z,12Z,15Z,18Z,21Z)-3-Oxotetracosahexa-6,9,12,15,18,21-enoyl-CoA  (cytosol)
   Genes: MYb71_1_2294 or MYb71_2_1084 or MYb71_2_1229 or MYb71_2_1631 or MYb71_2_2096 or MYb71_2_814

27. rxn07743 (rxn07743_c0), EC 2.3.1.16, 2.3.1.9
   Acetyl-CoA + (4Z,7Z,10Z,13Z,16Z)-Docosapentaenoyl-CoA ⇌ CoA + (6Z,9Z,12Z,15Z,18Z)-3-Oxotetracosapenta-6,9,12,15,18-enoyl-CoA  (cytosol)
   Genes: MYb71_1_2294 or MYb71_2_1084 or MYb71_2_1229 or MYb71_2_1631 or MYb71_2_2096 or MYb71_2_814

28. 7-methyl-3-oxo-6-octenoyl-CoA:acetyl-CoA C-acyltransferase (rxn07880_c0), EC 2.3.1.16, 2.3.1.9
   CoA + 7-Methyl-3-oxo-6-octenoyl-CoA ⇌ Acetyl-CoA + 5-Methylhex-4-enoyl-CoA  (cytosol)
   Genes: MYb71_1_2294 or MYb71_2_1084 or MYb71_2_1229 or MYb71_2_1631 or MYb71_2_2096 or MYb71_2_814

29. 3-methylcrotonyl-CoA:acetyl-CoA C-acyltransferase (rxn07884_c0), EC 2.3.1.16, 2.3.1.9
   CoA + 5-Methyl-3-oxo-4-hexenoyl-CoA ⇌ H+ + Acetyl-CoA + Dimethylacryloyl-CoA  (cytosol)
   Genes: MYb71_1_2294 or MYb71_2_1084 or MYb71_2_1229 or MYb71_2_1631 or MYb71_2_2096 or MYb71_2_814

30. butanal:NAD+ oxidoreductase (CoA-acylating) (rxn00869_c0), EC 1.2.1.10
   NAD + CoA + Butanal ⇌ H+ + NADH + Butyryl-CoA  (cytosol)

31. (S)-3-Hydroxybutanoyl-CoA hydro-lyase (rxn02167_c0), EC 4.2.1.55
   (S)-3-Hydroxybutyryl-CoA ⇌ H2O + Crotonyl-CoA  (cytosol)
   Genes: MYb71_1_2749

32. (3R)-3-Hydroxybutanoyl-CoA hydro-lyase (rxn02168_c0), EC 4.2.1.55
   (R)-3-Hydroxybutanoyl-CoA ⇌ H2O + Crotonyl-CoA  (cytosol)
   Genes: MYb71_1_2749

33. rxn03874 (rxn03874_c0), EC 4.2.1.55
   H2O + H+ + Crotonyl-CoA ⇌ 3-Hydroxybutanoyl-CoA  (cytosol)
   Genes: MYb71_1_2749

34. 3alpha,7alpha,24-trihydroxy-5beta-cholestanoyl-CoA:NAD+ oxidoreductase (rxn03287_c0), EC 1.1.1.35
   NAD + 3alpha,7alpha,24-Trihydroxy-5beta-cholestanoyl-CoA ⇌ H+ + NADH + 3alpha,7alpha-Dihydroxy-5beta-24-oxocholestanoyl-CoA  (cytosol)
   Genes: MYb71_1_2416 or MYb71_1_938 or MYb71_2_1230 or MYb71_2_815

35. acetyl-CoA C-acyltransferase, putative / 3-ketoacyl-CoA thiolase, putative (rxn03288_c0), EC 2.3.1.16, 2.3.1.9
   CoA + 3alpha,7alpha-Dihydroxy-5beta-24-oxocholestanoyl-CoA → Propionyl-CoA + Chenodeoxyglycocholoyl-CoA  (cytosol)
   Genes: MYb71_1_2294 or MYb71_2_1084 or MYb71_2_1229 or MYb71_2_1631 or MYb71_2_2096 or MYb71_2_814

36. 3alpha,7alpha,12alpha,24-tetrahydroxy-5beta-cholestanoyl-CoA:NAD+ oxidoreductase (rxn03289_c0), EC 1.1.1.35
   NAD + 3alpha,7alpha,12alpha,24-Tetrahydroxy-5beta-cholestanoyl-CoA ⇌ H+ + NADH + 3alpha,7alpha,12alpha-Trihydroxy-5beta-24-oxocholestanoyl-CoA  (cytosol)
   Genes: MYb71_1_2416 or MYb71_1_938 or MYb71_2_1230 or MYb71_2_815

37. 3alpha,7alpha,12alpha,24-tetrahydroxy-5beta-cholestanoyl-CoA:NAD+ oxidoreductase (rxn15495_c0), EC 1.1.1.35
   NAD + (24R,25R)-3alpha,7alpha,12alpha,24-Tetrahydroxy-5beta-cholestan-26- oyl-CoA ⇌ H+ + NADH + 3alpha,7alpha,12alpha-Trihydroxy-5beta-24-oxocholestanoyl-CoA  (cytosol)
   Genes: MYb71_1_2416 or MYb71_1_938 or MYb71_2_1230 or MYb71_2_815

38. (3S)-3-Hydroxyacyl-CoA:NAD+ oxidoreductase (rxn03860_c0), EC 1.1.1.35
   NAD + (Hydroxymethylphenyl)succinyl-CoA ⇌ H+ + NADH + Benzoylsuccinyl-CoA  (cytosol)
   Genes: MYb71_1_2416 or MYb71_1_938 or MYb71_2_1230 or MYb71_2_815

39. (S)-3-hydroxyacyl-CoA:NAD+ oxidoreductase (rxn04750_c0), EC 1.1.1.35
   H+ + NADH + 3-Oxoadipyl-CoA → NAD + (3S)-3-Hydroxyadipyl-CoA  (cytosol)
   Genes: MYb71_1_2416 or MYb71_1_938 or MYb71_2_1230 or MYb71_2_815

40. 3-hydroxy-5-methylhex-4-enoyl-CoA:NAD+ oxidoreductase (rxn07883_c0), EC 1.1.1.35
   NAD + 3-Hydroxy-5-methylhex-4-enoyl-CoA ⇌ H+ + NADH + 5-Methyl-3-oxo-4-hexenoyl-CoA  (cytosol)
   Genes: MYb71_1_2416 or MYb71_1_938 or MYb71_2_1230 or MYb71_2_815

41. 3-hydroxyacyl-CoA dehydrogenase (3-oxooctadecanoyl-CoA) (rxn08700_c0), EC 1.1.1.35
   NAD + (S)-3-Hydroxyoctadecanoyl-CoA → H+ + NADH + 3-Oxostearoyl-CoA  (cytosol)
   Genes: MYb71_1_2416 or MYb71_1_938 or MYb71_2_1230 or MYb71_2_815

42. 3-ketoacyl-CoA thiolase (rxn08767_c0), EC 2.3.1.16, 2.3.1.9
   CoA + 3-Oxostearoyl-CoA → H+ + Acetyl-CoA + Palmitoyl-CoA  (cytosol)
   Genes: MYb71_1_2294 or MYb71_2_1084 or MYb71_2_1229 or MYb71_2_1631 or MYb71_2_2096 or MYb71_2_814

43. 3-Hydroxy-2-methylpropanoate:NAD+ oxidoreductase (rxn15510_c0), EC 1.1.1.35
   NAD + (2R)-3-hydroxy-2-methylpropanoate ⇌ H+ + NADH + (2S)-2-methyl-3-oxopropanoate  (cytosol)
   Genes: MYb71_1_1647 or MYb71_1_2416 or MYb71_1_938 or MYb71_2_1230 or MYb71_2_815